tarmodel_spmobe4 (hongzhonglu/AlphaGEM): Fatty acid degradation
Organism: an organism or community that the file does not name
20 reactions and 2 genes.

reaction | equation | compartment | EC | gene rule | PMID
acetyl-CoA C-acyltransferase (palmitoyl-CoA) | 3-oxooctadecanoyl-CoA + coenzyme A => acetyl-CoA + palmitoyl-CoA | compartment p | 2.3.1.16 | O94297 or Q9UQW6 | -
acetyl-CoA C-acyltransferase (tetracosanoyl-CoA) | 3-oxohexacosanoyl-CoA + coenzyme A => acetyl-CoA + tetracosanoyl-CoA | compartment p | 2.3.1.16 | O94297 or Q9UQW6 | -
acetyl-CoA C-acyltransferase (myristoyl-CoA) | 3-oxopalmitoyl-CoA + coenzyme A => acetyl-CoA + myristoyl-CoA | compartment p | 2.3.1.16 | O94297 or Q9UQW6 | -
acetyl-CoA C-acetyltransferase | 2 acetyl-CoA <=> acetoacetyl-CoA + coenzyme A | cytosol | 2.3.1.9 | O94297 or Q9UQW6 | -
acetyl-CoA C-acetyltransferase | 2 acetyl-CoA <=> acetoacetyl-CoA + coenzyme A | mitochondrion | 2.3.1.9 | O94297 or Q9UQW6 | -
acetyl-CoA C-acyltransferase (lauroyl-CoA) | 3-oxotetradecanoyl-CoA + coenzyme A => acetyl-CoA + lauroyl-CoA | compartment p | 2.3.1.16 | O94297 or Q9UQW6 | -
acetyl-CoA C-acyltransferase (octanoyl-CoA) | 3-oxodecanoyl-CoA + coenzyme A => acetyl-CoA + octanoyl-CoA | compartment p | 2.3.1.16 | O94297 or Q9UQW6 | -
acetyl-CoA C-acyltransferase (decanoyl-CoA) | 3-oxolauroyl-CoA + coenzyme A => acetyl-CoA + decanoyl-CoA | compartment p | 2.3.1.16 | O94297 or Q9UQW6 | -
acetyl-CoA C-acyltransferase (acetyl-CoA) | coenzyme A + acetoacetyl-CoA => 2 acetyl-CoA | compartment p | 2.3.1.16 | O94297 or Q9UQW6 | 12697341
acetyl-CoA C-acyltransferase (butanoyl-CoA) | coenzyme A + 3-oxohexanoyl-CoA => acetyl-CoA + butanoyl-CoA | compartment p | 2.3.1.16 | O94297 or Q9UQW6 | 12697341
acetyl-CoA C-acyltransferase (hexanoyl-CoA) | coenzyme A + 3-oxooctanoyl-CoA => acetyl-CoA + hexanoyl-CoA | compartment p | 2.3.1.16 | O94297 or Q9UQW6 | 12697341
acetyl-CoA C-acyltransferase (stearoyl-CoA) | coenzyme A + 3-oxoicosanoyl-CoA => acetyl-CoA + stearoyl-CoA | compartment p | 2.3.1.16 | O94297 or Q9UQW6 | 12697341
acetyl-CoA C-acyltransferase (icosanoyl-CoA) | coenzyme A + 3-oxodocosanoyl-CoA => acetyl-CoA + icosanoyl-CoA | compartment p | 2.3.1.16 | O94297 or Q9UQW6 | 12697341
acetyl-CoA C-acyltransferase (docosanoyl-CoA) | coenzyme A + 3-oxotetracosanoyl-CoA => acetyl-CoA + docosanoyl-CoA | compartment p | 2.3.1.16 | O94297 or Q9UQW6 | 12697341
acetyl-CoA C-acyltransferase (cis-tetradec-7-enoyl-CoA) | coenzyme A + 3-oxo-cis-hexadec-9-enoyl-CoA => acetyl-CoA + cis-tetradec-7-enoyl-CoA | compartment p | 2.3.1.16 | O94297 or Q9UQW6 | 12697341
acetyl-CoA C-acyltransferase (cis-dodec-5-enoyl-CoA) | coenzyme A + 3-oxo-cis-tetradec-7-enoyl-CoA => acetyl-CoA + cis-dodec-5-enoyl-CoA | compartment p | 2.3.1.16 | O94297 or Q9UQW6 | 12697341
acetyl-CoA C-acyltransferase (cis-dec-3-enoyl-CoA) | coenzyme A + 3-oxo-cis-dodec-5-enoyl-CoA => acetyl-CoA + cis-dec-3-enoyl-CoA | compartment p | 2.3.1.16 | O94297 or Q9UQW6 | 12697341
acetyl-CoA C-acyltransferase (cis-hexadec-7-enoyl-CoA) | coenzyme A + 3-oxo-cis-octadec-9-enoyl-CoA => acetyl-CoA + cis-hexadec-7-enoyl-CoA | compartment p | 2.3.1.16 | O94297 or Q9UQW6 | 12697341
acetyl-CoA C-acyltransferase (cis-tetradec-5-enoyl-CoA) | coenzyme A + 3-oxo-cis-hexadec-7-enoyl-CoA => acetyl-CoA + cis-tetradec-5-enoyl-CoA | compartment p | 2.3.1.16 | O94297 or Q9UQW6 | 12697341
acetyl-CoA C-acyltransferase (cis-dodec-3-enoyl-CoA) | coenzyme A + 3-oxo-cis-tetradec-5-enoyl-CoA => acetyl-CoA + cis-dodec-3-enoyl-CoA | compartment p | 2.3.1.16 | O94297 or Q9UQW6 | 12697341